# Biosynthesis of secondary metabolites - Rugositalea oryzae (part 1 of 3)
KEGG pathway rhz01110
Organism: Rugositalea oryzae (Prokaryotes > Bacteria > Alphaproteobacteria > Rugositalea)
Derived from the reference map by orthology, which does not show that the pathway is active here.
Class: Pathway map

[Valine/isoleucine biosynthesis, pyruvate => valine / 2-oxobutanoate => isoleucine (module M00019, complete in this genome)]
1. Pyruvate <=> (S)-2-Acetolactate. (S)-2-Acetolactate + CO2 <=> 2 Pyruvate (R00226, EC 2.2.1.6). Catalysed by acetolactate synthase I/II/III large subunit: RHPLAN_01560, RHPLAN_08020, RHPLAN_08980, RHPLAN_09590, RHPLAN_18910, RHPLAN_19170, RHPLAN_26970, RHPLAN_27560, RHPLAN_30550, RHPLAN_30610, RHPLAN_39600, RHPLAN_44460, RHPLAN_54650, RHPLAN_54780, RHPLAN_57410, RHPLAN_59800, RHPLAN_65380; acetolactate synthase I/III small subunit: RHPLAN_57400.
2. (S)-2-Acetolactate <=> 3-Hydroxy-3-methyl-2-oxobutanoic acid (R05071, EC 1.1.1.86). Catalysed by ketol-acid reductoisomerase: RHPLAN_57350.
3. 3-Hydroxy-3-methyl-2-oxobutanoic acid <=> (R)-2,3-Dihydroxy-3-methylbutanoate. (R)-2,3-Dihydroxy-3-methylbutanoate + NADP+ <=> 3-Hydroxy-3-methyl-2-oxobutanoic acid + NADPH + H+ (R04440, EC 1.1.1.86). Catalysed by ketol-acid reductoisomerase: RHPLAN_57350.
- Alternative to steps 2-3: (S)-2-Acetolactate => (R)-2,3-Dihydroxy-3-methylbutanoate. (R)-2,3-Dihydroxy-3-methylbutanoate + NADP+ <=> (S)-2-Acetolactate + NADPH + H+ (R04439, EC 1.1.1.86). Catalysed by ketol-acid reductoisomerase: RHPLAN_57350.
4. (R)-2,3-Dihydroxy-3-methylbutanoate <=> 3-Methyl-2-oxobutanoic acid. (R)-2,3-Dihydroxy-3-methylbutanoate <=> 3-Methyl-2-oxobutanoic acid + H2O (R04441, EC 4.2.1.9). Catalysed by dihydroxy-acid dehydratase: RHPLAN_34170.
5. 3-Methyl-2-oxobutanoic acid <=> L-Valine. L-Valine + 2-Oxoglutarate <=> 3-Methyl-2-oxobutanoic acid + L-Glutamate (R01214, EC 2.6.1.42). Catalysed by branched-chain amino acid aminotransferase: RHPLAN_14710, RHPLAN_20710, RHPLAN_29060.
6. New starting compound: 2-Oxobutanoate <=> (S)-2-Aceto-2-hydroxybutanoate. Pyruvate + 2-Oxobutanoate <=> (S)-2-Aceto-2-hydroxybutanoate + CO2 (R08648, EC 2.2.1.6). Catalysed by acetolactate synthase I/II/III large subunit: RHPLAN_01560, RHPLAN_08020, RHPLAN_08980, RHPLAN_09590, RHPLAN_18910, RHPLAN_19170, RHPLAN_26970, RHPLAN_27560, RHPLAN_30550, RHPLAN_30610, RHPLAN_39600, RHPLAN_44460, RHPLAN_54650, RHPLAN_54780, RHPLAN_57410, RHPLAN_59800, RHPLAN_65380; acetolactate synthase I/III small subunit: RHPLAN_57400.
7. (S)-2-Aceto-2-hydroxybutanoate <=> (R)-3-Hydroxy-3-methyl-2-oxopentanoate (R05069, EC 1.1.1.86). Catalysed by ketol-acid reductoisomerase: RHPLAN_57350.
8. (R)-3-Hydroxy-3-methyl-2-oxopentanoate <=> (R)-2,3-Dihydroxy-3-methylpentanoate. (R)-2,3-Dihydroxy-3-methylpentanoate + NADP+ <=> (R)-3-Hydroxy-3-methyl-2-oxopentanoate + NADPH + H+ (R05068, EC 1.1.1.86). Catalysed by ketol-acid reductoisomerase: RHPLAN_57350.
9. (R)-2,3-Dihydroxy-3-methylpentanoate <=> (S)-3-Methyl-2-oxopentanoic acid. (R)-2,3-Dihydroxy-3-methylpentanoate <=> (S)-3-Methyl-2-oxopentanoic acid + H2O (R05070, EC 4.2.1.9). Catalysed by dihydroxy-acid dehydratase: RHPLAN_34170.
10. (S)-3-Methyl-2-oxopentanoic acid <=> L-Isoleucine. L-Isoleucine + 2-Oxoglutarate <=> (S)-3-Methyl-2-oxopentanoic acid + L-Glutamate (R02199, EC 2.6.1.42). Catalysed by branched-chain amino acid aminotransferase: RHPLAN_14710, RHPLAN_20710, RHPLAN_29060.

[Histidine biosynthesis, PRPP => histidine (module M00026, complete in this genome)]
1. 5-Phospho-alpha-D-ribose 1-diphosphate <=> 1-(5-Phospho-D-ribosyl)-ATP. 1-(5-Phospho-D-ribosyl)-ATP + Diphosphate <=> ATP + 5-Phospho-alpha-D-ribose 1-diphosphate (R01071, EC 2.4.2.17). Catalysed by ATP phosphoribosyltransferase: RHPLAN_15720; ATP phosphoribosyltransferase regulatory subunit: RHPLAN_15710.
2. 1-(5-Phospho-D-ribosyl)-ATP <=> Phosphoribosyl-AMP. 1-(5-Phospho-D-ribosyl)-ATP + H2O <=> Phosphoribosyl-AMP + Diphosphate (R04035, EC 3.6.1.31). Catalysed by phosphoribosyl-ATP pyrophosphohydrolase: RHPLAN_02690, RHPLAN_61060.
3. Phosphoribosyl-AMP <=> 5-(5-Phospho-D-ribosylaminoformimino)-1-(5-phosphoribosyl)-imidazole-4-carboxamide. Phosphoribosyl-AMP + H2O <=> 5-(5-Phospho-D-ribosylaminoformimino)-1-(5-phosphoribosyl)-imidazole-4-carboxamide (R04037, EC 3.5.4.19). Catalysed by phosphoribosyl-AMP cyclohydrolase: RHPLAN_42750.
4. 5-(5-Phospho-D-ribosylaminoformimino)-1-(5-phosphoribosyl)-imidazole-4-carboxamide <=> N-(5'-Phospho-D-1'-ribulosylformimino)-5-amino-1-(5''-phospho-D-ribosyl)-4-imidazolecarboxamide (R04640, EC 5.3.1.16). Catalysed by phosphoribosylformimino-5-aminoimidazole carboxamide ribotide isomerase: RHPLAN_02650.
5. N-(5'-Phospho-D-1'-ribulosylformimino)-5-amino-1-(5''-phospho-D-ribosyl)-4-imidazolecarboxamide <=> D-erythro-1-(Imidazol-4-yl)glycerol 3-phosphate. N-(5'-Phospho-D-1'-ribulosylformimino)-5-amino-1-(5''-phospho-D-ribosyl)-4-imidazolecarboxamide + L-Glutamine <=> D-erythro-1-(Imidazol-4-yl)glycerol 3-phosphate + 1-(5'-Phosphoribosyl)-5-amino-4-imidazolecarboxamide + L-Glutamate (R04558, EC 4.3.2.10). Catalysed by imidazole glycerol-phosphate synthase subunit HisF: RHPLAN_02670, RHPLAN_50340; imidazole glycerol-phosphate synthase subunit HisH: RHPLAN_02640, RHPLAN_50350.
6. D-erythro-1-(Imidazol-4-yl)glycerol 3-phosphate <=> 3-(Imidazol-4-yl)-2-oxopropyl phosphate. D-erythro-1-(Imidazol-4-yl)glycerol 3-phosphate <=> 3-(Imidazol-4-yl)-2-oxopropyl phosphate + H2O (R03457, EC 4.2.1.19). Catalysed by imidazoleglycerol-phosphate dehydratase: RHPLAN_02620.
7. 3-(Imidazol-4-yl)-2-oxopropyl phosphate <=> L-Histidinol phosphate. L-Histidinol phosphate + 2-Oxoglutarate <=> 3-(Imidazol-4-yl)-2-oxopropyl phosphate + L-Glutamate (R03243, EC 2.6.1.9). Catalysed by histidinol-phosphate aminotransferase: RHPLAN_12190.
8. L-Histidinol phosphate <=> L-Histidinol. L-Histidinol phosphate + H2O <=> L-Histidinol + Orthophosphate (R03013, EC 3.1.3.15). Catalysed by histidinol-phosphatase: RHPLAN_17400.
9. L-Histidinol <=> L-Histidinal. L-Histidinol + NAD+ <=> L-Histidinal + NADH + H+ (R03012, EC 1.1.1.23). Catalysed by histidinol dehydrogenase: RHPLAN_63380.
10. L-Histidinal <=> L-Histidine. L-Histidinal + H2O + NAD+ <=> L-Histidine + NADH + H+ (R01163, EC 1.1.1.23). Catalysed by histidinol dehydrogenase: RHPLAN_63380.

[C5 isoprenoid biosynthesis, non-mevalonate pathway (module M00096, complete in this genome)]
1. D-Glyceraldehyde 3-phosphate + Pyruvate <=> 1-Deoxy-D-xylulose 5-phosphate. Pyruvate + D-Glyceraldehyde 3-phosphate <=> 1-Deoxy-D-xylulose 5-phosphate + CO2 (R05636, EC 2.2.1.7). Catalysed by 1-deoxy-D-xylulose-5-phosphate synthase: RHPLAN_26390.
2. 1-Deoxy-D-xylulose 5-phosphate <=> 2-C-Methyl-D-erythritol 4-phosphate. 2-C-Methyl-D-erythritol 4-phosphate + NADP+ <=> 1-Deoxy-D-xylulose 5-phosphate + NADPH + H+ (R05688, EC 1.1.1.267). Catalysed by 1-deoxy-D-xylulose-5-phosphate reductoisomerase: RHPLAN_39110.
3. 2-C-Methyl-D-erythritol 4-phosphate <=> 4-(Cytidine 5'-diphospho)-2-C-methyl-D-erythritol. 2-C-Methyl-D-erythritol 4-phosphate + CTP <=> 4-(Cytidine 5'-diphospho)-2-C-methyl-D-erythritol + Diphosphate (R05633, EC 2.7.7.60). Catalysed by 2-C-methyl-D-erythritol 4-phosphate cytidylyltransferase / 2-C-methyl-D-erythritol 2,4-cyclodiphosphate synthase: RHPLAN_39640.
4. 4-(Cytidine 5'-diphospho)-2-C-methyl-D-erythritol <=> 2-Phospho-4-(cytidine 5'-diphospho)-2-C-methyl-D-erythritol. 4-(Cytidine 5'-diphospho)-2-C-methyl-D-erythritol + ATP <=> 2-Phospho-4-(cytidine 5'-diphospho)-2-C-methyl-D-erythritol + ADP (R05634, EC 2.7.1.148). Catalysed by 4-diphosphocytidyl-2-C-methyl-D-erythritol kinase: RHPLAN_25220.
5. 2-Phospho-4-(cytidine 5'-diphospho)-2-C-methyl-D-erythritol <=> 2-C-Methyl-D-erythritol 2,4-cyclodiphosphate. 2-Phospho-4-(cytidine 5'-diphospho)-2-C-methyl-D-erythritol <=> 2-C-Methyl-D-erythritol 2,4-cyclodiphosphate + CMP (R05637, EC 4.6.1.12). Catalysed by 2-C-methyl-D-erythritol 4-phosphate cytidylyltransferase / 2-C-methyl-D-erythritol 2,4-cyclodiphosphate synthase: RHPLAN_39640.
6. 2-C-Methyl-D-erythritol 2,4-cyclodiphosphate <=> 1-Hydroxy-2-methyl-2-butenyl 4-diphosphate. 2-C-Methyl-D-erythritol 2,4-cyclodiphosphate + 2 Reduced ferredoxin <=> 1-Hydroxy-2-methyl-2-butenyl 4-diphosphate + H2O + 2 Oxidized ferredoxin (R08689, EC 1.17.7.1). Catalysed by (E)-4-hydroxy-3-methylbut-2-enyl-diphosphate synthase: RHPLAN_69570. Alternatively: 1-Hydroxy-2-methyl-2-butenyl 4-diphosphate + H2O + Oxidized flavodoxin <=> 2-C-Methyl-D-erythritol 2,4-cyclodiphosphate + Reduced flavodoxin (R10859, EC 1.17.7.3). Catalysed by (E)-4-hydroxy-3-methylbut-2-enyl-diphosphate synthase: RHPLAN_69570.
7. 1-Hydroxy-2-methyl-2-butenyl 4-diphosphate <=> Isopentenyl diphosphate. 1-Hydroxy-2-methyl-2-butenyl 4-diphosphate + 2 Reduced ferredoxin + 2 H+ <=> Isopentenyl diphosphate + 2 Oxidized ferredoxin + H2O (R05884, EC 1.17.7.4). Catalysed by 4-hydroxy-3-methylbut-2-en-1-yl diphosphate reductase: RHPLAN_18290.
8. Isopentenyl diphosphate <=> Dimethylallyl diphosphate (R01123, EC 5.3.3.2). Catalysed by isopentenyl-diphosphate Delta-isomerase: RHPLAN_23460.

[Shikimate pathway, phosphoenolpyruvate + erythrose-4P => chorismate (module M00022, complete in this genome)]
1. Phosphoenolpyruvate + D-Erythrose 4-phosphate <=> 2-Dehydro-3-deoxy-D-arabino-heptonate 7-phosphate. Phosphoenolpyruvate + D-Erythrose 4-phosphate + H2O <=> 2-Dehydro-3-deoxy-D-arabino-heptonate 7-phosphate + Orthophosphate (R01826, EC 2.5.1.54). Catalysed by 3-deoxy-7-phosphoheptulonate synthase: RHPLAN_31690.
2. 2-Dehydro-3-deoxy-D-arabino-heptonate 7-phosphate <=> 3-Dehydroquinate. 2-Dehydro-3-deoxy-D-arabino-heptonate 7-phosphate <=> 3-Dehydroquinate + Orthophosphate (R03083, EC 4.2.3.4). Catalysed by 3-dehydroquinate synthase: RHPLAN_07470.
3. 3-Dehydroquinate <=> 3-Dehydroshikimate. 3-Dehydroquinate <=> 3-Dehydroshikimate + H2O (R03084, EC 4.2.1.10). Catalysed by 3-dehydroquinate dehydratase II: RHPLAN_43790.
4. 3-Dehydroshikimate <=> Shikimate. Shikimate + NADP+ <=> 3-Dehydroshikimate + NADPH + H+ (R02413, EC 1.1.1.25). Catalysed by shikimate dehydrogenase: RHPLAN_10200, RHPLAN_60120.
5. Shikimate <=> Shikimate 3-phosphate. ATP + Shikimate <=> ADP + Shikimate 3-phosphate (R02412, EC 2.7.1.71). Catalysed by shikimate kinase: RHPLAN_07460.
6. Shikimate 3-phosphate <=> 5-O-(1-Carboxyvinyl)-3-phosphoshikimate. Phosphoenolpyruvate + Shikimate 3-phosphate <=> Orthophosphate + 5-O-(1-Carboxyvinyl)-3-phosphoshikimate (R03460, EC 2.5.1.19). Catalysed by 3-phosphoshikimate 1-carboxyvinyltransferase: RHPLAN_03670, RHPLAN_46970.
7. 5-O-(1-Carboxyvinyl)-3-phosphoshikimate <=> Chorismate. 5-O-(1-Carboxyvinyl)-3-phosphoshikimate <=> Chorismate + Orthophosphate (R01714, EC 4.2.3.5). Catalysed by chorismate synthase: RHPLAN_26330.

[Tryptophan biosynthesis, chorismate => tryptophan (module M00023, complete in this genome)]
1. Chorismate <=> Anthranilate. Chorismate + Ammonia <=> Anthranilate + Pyruvate + H2O (R00985, EC 4.1.3.27). Catalysed by anthranilate synthase component I: RHPLAN_39300; anthranilate synthase component II: RHPLAN_39280. Alternatively: Chorismate + L-Glutamine <=> Anthranilate + Pyruvate + L-Glutamate (R00986, EC 4.1.3.27). Catalysed by anthranilate synthase component I: RHPLAN_39300; anthranilate synthase component II: RHPLAN_39280.
2. Anthranilate <=> N-(5-Phospho-D-ribosyl)anthranilate. N-(5-Phospho-D-ribosyl)anthranilate + Diphosphate <=> Anthranilate + 5-Phospho-alpha-D-ribose 1-diphosphate (R01073, EC 2.4.2.18). Catalysed by anthranilate phosphoribosyltransferase: RHPLAN_39270.
3. N-(5-Phospho-D-ribosyl)anthranilate <=> 1-(2-Carboxyphenylamino)-1-deoxy-D-ribulose 5-phosphate (R03509, EC 5.3.1.24). Catalysed by phosphoribosylanthranilate isomerase: RHPLAN_03560.
4. 1-(2-Carboxyphenylamino)-1-deoxy-D-ribulose 5-phosphate <=> Indoleglycerol phosphate. 1-(2-Carboxyphenylamino)-1-deoxy-D-ribulose 5-phosphate <=> Indoleglycerol phosphate + CO2 + H2O (R03508, EC 4.1.1.48). Catalysed by indole-3-glycerol phosphate synthase: RHPLAN_39260.
5. Indoleglycerol phosphate <=> L-Tryptophan. L-Serine + Indoleglycerol phosphate <=> L-Tryptophan + D-Glyceraldehyde 3-phosphate + H2O (R02722, EC 4.2.1.20). Catalysed by tryptophan synthase alpha chain: RHPLAN_03540; tryptophan synthase beta chain: RHPLAN_03550.

[Threonine biosynthesis, aspartate => homoserine => threonine (module M00018, complete in this genome)]
1. L-Aspartate <=> 4-Phospho-L-aspartate. ATP + L-Aspartate <=> ADP + 4-Phospho-L-aspartate (R00480, EC 2.7.2.4). Catalysed by aspartate kinase: RHPLAN_07250.
2. 4-Phospho-L-aspartate <=> L-Aspartate 4-semialdehyde. L-Aspartate 4-semialdehyde + Orthophosphate + NADP+ <=> 4-Phospho-L-aspartate + NADPH + H+ (R02291, EC 1.2.1.11). Catalysed by aspartate-semialdehyde dehydrogenase: RHPLAN_04530.
3. L-Aspartate 4-semialdehyde <=> L-Homoserine. L-Homoserine + NAD+ <=> L-Aspartate 4-semialdehyde + NADH + H+ (R01773, EC 1.1.1.3). Catalysed by homoserine dehydrogenase: RHPLAN_33030. Alternatively: L-Homoserine + NADP+ <=> L-Aspartate 4-semialdehyde + NADPH + H+ (R01775, EC 1.1.1.3). Catalysed by homoserine dehydrogenase: RHPLAN_33030.
4. L-Homoserine <=> O-Phospho-L-homoserine. ATP + L-Homoserine <=> ADP + O-Phospho-L-homoserine (R01771, EC 2.7.1.39). Catalysed by homoserine kinase type II: RHPLAN_18280.
5. O-Phospho-L-homoserine <=> L-Threonine. O-Phospho-L-homoserine + H2O <=> L-Threonine + Orthophosphate (R01466, EC 4.2.3.1). Catalysed by threonine synthase: RHPLAN_63720.

[Ornithine-ammonia cycle (module M00978, complete in this genome)]
1. Ammonia <=> L-Glutamine. ATP + L-Glutamate + Ammonia <=> ADP + Orthophosphate + L-Glutamine (R00253, EC 6.3.1.2). Catalysed by glutamine synthetase: RHPLAN_00630, RHPLAN_15980, RHPLAN_26430, RHPLAN_38390.
2. L-Glutamine <=> Carbamoyl phosphate. 2 ATP + L-Glutamine + HCO3- + H2O <=> 2 ADP + Orthophosphate + L-Glutamate + Carbamoyl phosphate (R00575, EC 6.3.5.5). Catalysed by carbamoyl-phosphate synthase large subunit: RHPLAN_19120; carbamoyl-phosphate synthase small subunit: RHPLAN_19230.
3. Carbamoyl phosphate <=> L-Citrulline. Carbamoyl phosphate + L-Ornithine <=> Orthophosphate + L-Citrulline (R01398, EC 2.1.3.3). Catalysed by ornithine carbamoyltransferase: RHPLAN_64680.
4. L-Citrulline <=> N-(L-Arginino)succinate. ATP + L-Citrulline + L-Aspartate <=> AMP + Diphosphate + N-(L-Arginino)succinate (R01954, EC 6.3.4.5). Catalysed by argininosuccinate synthase: RHPLAN_04320.
5. N-(L-Arginino)succinate <=> L-Arginine. N-(L-Arginino)succinate <=> Fumarate + L-Arginine (R01086, EC 4.3.2.1). Catalysed by argininosuccinate lyase: RHPLAN_11980.
6. L-Arginine <=> CO2 + Ammonia. L-Arginine + 2 H2O <=> L-Ornithine + CO2 + 2 Ammonia (R13308, EC 3.5.3.27). Catalysed by arginine dihydrolase: RHPLAN_25450, RHPLAN_41360.

[Leucine biosynthesis, 2-oxoisovalerate => 2-oxoisocaproate (module M00432, complete in this genome)]
1. 3-Methyl-2-oxobutanoic acid + Acetyl-CoA <=> alpha-Isopropylmalate. alpha-Isopropylmalate + CoA <=> Acetyl-CoA + 3-Methyl-2-oxobutanoic acid + H2O (R01213, EC 2.3.3.13). Catalysed by 2-isopropylmalate synthase: RHPLAN_31840, RHPLAN_57220.
2. alpha-Isopropylmalate <=> (2R,3S)-3-Isopropylmalate. alpha-Isopropylmalate <=> 2-Isopropylmaleate + H2O (R03968, EC 4.2.1.33). Catalysed by 3-isopropylmalate/(R)-2-methylmalate dehydratase large subunit: RHPLAN_04630, RHPLAN_16620, RHPLAN_68920; 3-isopropylmalate/(R)-2-methylmalate dehydratase small subunit: RHPLAN_04580, RHPLAN_16630, RHPLAN_68910. Then: (2R,3S)-3-Isopropylmalate <=> 2-Isopropylmaleate + H2O (R04001, EC 4.2.1.33). Catalysed by 3-isopropylmalate/(R)-2-methylmalate dehydratase large subunit: RHPLAN_04630, RHPLAN_16620, RHPLAN_68920; 3-isopropylmalate/(R)-2-methylmalate dehydratase small subunit: RHPLAN_04580, RHPLAN_16630, RHPLAN_68910.
3. (2R,3S)-3-Isopropylmalate => 4-Methyl-2-oxopentanoate. (2R,3S)-3-Isopropylmalate + NAD+ <=> (2S)-2-Isopropyl-3-oxosuccinate + NADH + H+ (R04426, EC 1.1.1.85). Catalysed by 3-isopropylmalate dehydrogenase: RHPLAN_04490, RHPLAN_45770. Then: 4-Methyl-2-oxopentanoate + CO2 <=> (2S)-2-Isopropyl-3-oxosuccinate (R01652). Non-enzymatic.

[dTDP-L-Rha biosynthesis, Glc-1P => dTDP-L-Rha (module M00793, complete in this genome)]
1. D-Glucose 1-phosphate <=> dTDP-glucose. dTTP + D-Glucose 1-phosphate <=> Diphosphate + dTDP-glucose (R02328, EC 2.7.7.24). Catalysed by glucose-1-phosphate thymidylyltransferase: RHPLAN_51820.
2. dTDP-glucose <=> dTDP-4-oxo-6-deoxy-D-glucose. dTDP-glucose <=> dTDP-4-oxo-6-deoxy-D-glucose + H2O (R06513, EC 4.2.1.46). Catalysed by dTDP-glucose 4,6-dehydratase: RHPLAN_51830.
3. dTDP-4-oxo-6-deoxy-D-glucose <=> dTDP-4-dehydro-beta-L-rhamnose (R06514, EC 5.1.3.13). Catalysed by dTDP-4-dehydrorhamnose 3,5-epimerase: RHPLAN_05210, RHPLAN_12350, RHPLAN_51810.
4. dTDP-4-dehydro-beta-L-rhamnose <=> dTDP-L-rhamnose. dTDP-L-rhamnose + NADP+ <=> dTDP-4-dehydro-beta-L-rhamnose + NADPH + H+ (R02777, EC 1.1.1.133). Catalysed by dTDP-4-dehydrorhamnose reductase: RHPLAN_51800.

[Cysteine biosynthesis, serine => cysteine (module M00021, complete in this genome)]
1. L-Serine <=> O-Acetyl-L-serine. L-Serine + Acetyl-CoA <=> O-Acetyl-L-serine + CoA (R00586, EC 2.3.1.30). Catalysed by serine O-acetyltransferase: RHPLAN_43090.
2. O-Acetyl-L-serine + Hydrogen sulfide <=> L-Cysteine. O-Acetyl-L-serine + Hydrogen sulfide <=> L-Cysteine + Acetate (R00897, EC 2.5.1.47). Catalysed by cysteine synthase: RHPLAN_33660.

[C10-C20 isoprenoid biosynthesis, bacteria (module M00364, complete in this genome)]
1. Dimethylallyl diphosphate + Isopentenyl diphosphate <=> Geranyl diphosphate. Dimethylallyl diphosphate + Isopentenyl diphosphate <=> Diphosphate + Geranyl diphosphate (R01658, EC 2.5.1.1). Catalysed by farnesyl diphosphate synthase: RHPLAN_69470.
2. Geranyl diphosphate + Isopentenyl diphosphate <=> trans,trans-Farnesyl diphosphate. Geranyl diphosphate + Isopentenyl diphosphate <=> Diphosphate + trans,trans-Farnesyl diphosphate (R02003, EC 2.5.1.10). Catalysed by farnesyl diphosphate synthase: RHPLAN_69470.
3. trans,trans-Farnesyl diphosphate + Isopentenyl diphosphate <=> Geranylgeranyl diphosphate. Reaction R02061. No gene is listed for this step.

[Riboflavin biosynthesis, plants and bacteria, GTP => riboflavin/FMN/FAD (module M00125, partly present)]
1. GTP <=> 2,5-Diamino-6-(5-phospho-D-ribosylamino)pyrimidin-4(3H)-one. GTP + 4 H2O <=> Formate + 2,5-Diamino-6-(5-phospho-D-ribosylamino)pyrimidin-4(3H)-one + 2 Orthophosphate (R00425, EC 3.5.4.25). Catalysed by GTP cyclohydrolase II: RHPLAN_29930; 3,4-dihydroxy 2-butanone 4-phosphate synthase / GTP cyclohydrolase II: RHPLAN_26340.
2. 2,5-Diamino-6-(5-phospho-D-ribosylamino)pyrimidin-4(3H)-one <=> 5-Amino-6-(5'-phosphoribosylamino)uracil. 2,5-Diamino-6-(5-phospho-D-ribosylamino)pyrimidin-4(3H)-one + H2O <=> 5-Amino-6-(5'-phosphoribosylamino)uracil + Ammonia (R03459, EC 3.5.4.26). Catalysed by diaminohydroxyphosphoribosylaminopyrimidine deaminase / 5-amino-6-(5-phosphoribosylamino)uracil reductase: RHPLAN_29920, RHPLAN_37510.
3. 5-Amino-6-(5'-phosphoribosylamino)uracil <=> 5-Amino-6-(5'-phospho-D-ribitylamino)uracil. 5-Amino-6-(5'-phospho-D-ribitylamino)uracil + NADP+ <=> 5-Amino-6-(5'-phosphoribosylamino)uracil + NADPH + H+ (R03458, EC 1.1.1.193). Catalysed by diaminohydroxyphosphoribosylaminopyrimidine deaminase / 5-amino-6-(5-phosphoribosylamino)uracil reductase: RHPLAN_29920, RHPLAN_37510.
4. 5-Amino-6-(5'-phospho-D-ribitylamino)uracil <=> 5-Amino-6-(1-D-ribitylamino)uracil. Reaction R07280. No gene is listed for this step.
5. New starting compound: D-Ribulose 5-phosphate <=> L-3,4-Dihydroxybutan-2-one 4-phosphate. D-Ribulose 5-phosphate <=> L-3,4-Dihydroxybutan-2-one 4-phosphate + Formate (R07281, EC 4.1.99.12). Catalysed by 3,4-dihydroxy 2-butanone 4-phosphate synthase / GTP cyclohydrolase II: RHPLAN_26340.
6. 5-Amino-6-(1-D-ribitylamino)uracil + L-3,4-Dihydroxybutan-2-one 4-phosphate <=> 6,7-Dimethyl-8-(D-ribityl)lumazine. 5-Amino-6-(1-D-ribitylamino)uracil + L-3,4-Dihydroxybutan-2-one 4-phosphate <=> 6,7-Dimethyl-8-(D-ribityl)lumazine + 2 H2O + Orthophosphate (R04457, EC 2.5.1.78). Catalysed by 6,7-dimethyl-8-ribityllumazine synthase: RHPLAN_37540, RHPLAN_51290.
7. 6,7-Dimethyl-8-(D-ribityl)lumazine <=> Riboflavin. 2 6,7-Dimethyl-8-(D-ribityl)lumazine <=> Riboflavin + 5-Amino-6-(1-D-ribitylamino)uracil (R00066, EC 2.5.1.9). Catalysed by riboflavin synthase: RHPLAN_37520.
8. Riboflavin <=> FMN. ATP + Riboflavin <=> ADP + FMN (R00549, EC 2.7.1.26). Catalysed by riboflavin kinase / FMN adenylyltransferase: RHPLAN_15580.
9. FMN <=> FAD. ATP + FMN <=> Diphosphate + FAD (R00161, EC 2.7.7.2). Catalysed by riboflavin kinase / FMN adenylyltransferase: RHPLAN_15580.

[Heme biosynthesis, plants and bacteria, glutamate => heme (module M00121, partly present)]
1. L-Glutamate <=> L-Glutamyl-tRNA(Glu). tRNA(Glu) + L-Glutamate + ATP <=> L-Glutamyl-tRNA(Glu) + Diphosphate + AMP (R05578, EC 6.1.1.17). Catalysed by glutamyl-tRNA synthetase: RHPLAN_39200.
2. L-Glutamyl-tRNA(Glu) <=> (S)-4-Amino-5-oxopentanoate. Reaction R04109. No gene is listed for this step.
3. (S)-4-Amino-5-oxopentanoate <=> 5-Aminolevulinate. 5-Aminolevulinate <=> (S)-4-Amino-5-oxopentanoate (R02272, EC 5.4.3.8). Catalysed by glutamate-1-semialdehyde 2,1-aminomutase: RHPLAN_13000.
4. 5-Aminolevulinate <=> Porphobilinogen. 2 5-Aminolevulinate <=> Porphobilinogen + 2 H2O (R00036, EC 4.2.1.24). Catalysed by porphobilinogen synthase: RHPLAN_37090.
5. Porphobilinogen <=> Hydroxymethylbilane. 4 Porphobilinogen + H2O <=> Hydroxymethylbilane + 4 Ammonia (R00084, EC 2.5.1.61). Catalysed by hydroxymethylbilane synthase: RHPLAN_01720.
6. Hydroxymethylbilane <=> Uroporphyrinogen III. Hydroxymethylbilane <=> Uroporphyrinogen III + H2O (R03165, EC 4.2.1.75). Catalysed by uroporphyrinogen-III synthase: RHPLAN_01710.
7. Uroporphyrinogen III <=> Coproporphyrinogen III. Uroporphyrinogen III <=> Coproporphyrinogen III + 4 CO2 (R03197, EC 4.1.1.37). Catalysed by uroporphyrinogen decarboxylase: RHPLAN_02450.
8. Coproporphyrinogen III <=> Protoporphyrinogen IX. Coproporphyrinogen III + Oxygen <=> Protoporphyrinogen IX + 2 CO2 + 2 H2O (R03220, EC 1.3.3.3). Catalysed by coproporphyrinogen III oxidase: RHPLAN_24780.
9. Protoporphyrinogen IX => Protoporphyrin. Protoporphyrinogen IX + 3 Acceptor <=> Protoporphyrin + 3 Reduced acceptor (R12605, EC 1.3.99.-). Catalysed by protoporphyrinogen IX oxidase: RHPLAN_02440.
10. Protoporphyrin <=> Heme. Protoporphyrin + Fe2+ <=> Heme + 2 H+ (R00310, EC 4.98.1.1). Catalysed by protoporphyrin/coproporphyrin ferrochelatase: RHPLAN_16980.

[Lysine biosynthesis, DAP aminotransferase pathway, aspartate => lysine (module M00527, partly present)]
1. L-Aspartate <=> 4-Phospho-L-aspartate. Reaction R00480 (RHPLAN_07250), as in step 1 of module M00018.
2. 4-Phospho-L-aspartate <=> L-Aspartate 4-semialdehyde. Reaction R02291 (RHPLAN_04530), as in step 2 of module M00018.
3. L-Aspartate 4-semialdehyde <=> (2S,4S)-4-Hydroxy-2,3,4,5-tetrahydrodipicolinate. L-Aspartate 4-semialdehyde + Pyruvate <=> (2S,4S)-4-Hydroxy-2,3,4,5-tetrahydrodipicolinate + H2O (R10147, EC 4.3.3.7). Catalysed by 4-hydroxy-tetrahydrodipicolinate synthase: RHPLAN_05400, RHPLAN_10220, RHPLAN_35450, RHPLAN_36800, RHPLAN_51700, RHPLAN_61030, RHPLAN_61260, RHPLAN_71000.
4. (2S,4S)-4-Hydroxy-2,3,4,5-tetrahydrodipicolinate <=> 2,3,4,5-Tetrahydrodipicolinate. 2,3,4,5-Tetrahydrodipicolinate + NAD+ + H2O <=> (2S,4S)-4-Hydroxy-2,3,4,5-tetrahydrodipicolinate + NADH + H+ (R04198, EC 1.17.1.8). Catalysed by 4-hydroxy-tetrahydrodipicolinate reductase: RHPLAN_03010. Alternatively: 2,3,4,5-Tetrahydrodipicolinate + NADP+ + H2O <=> (2S,4S)-4-Hydroxy-2,3,4,5-tetrahydrodipicolinate + NADPH + H+ (R04199, EC 1.17.1.8). Catalysed by 4-hydroxy-tetrahydrodipicolinate reductase: RHPLAN_03010.
5. 2,3,4,5-Tetrahydrodipicolinate <=> LL-2,6-Diaminoheptanedioate. Reaction R07613. No gene is listed for this step.
6. LL-2,6-Diaminoheptanedioate <=> meso-2,6-Diaminoheptanedioate (R02735, EC 5.1.1.7). Catalysed by diaminopimelate epimerase: RHPLAN_04720.
7. meso-2,6-Diaminoheptanedioate <=> L-Lysine. meso-2,6-Diaminoheptanedioate <=> L-Lysine + CO2 (R00451, EC 4.1.1.20). Catalysed by diaminopimelate decarboxylase: RHPLAN_11990.

[Siroheme biosynthesis, glutamyl-tRNA => siroheme (module M00846, partly present)]
1. L-Glutamyl-tRNA(Glu) <=> (S)-4-Amino-5-oxopentanoate. Reaction R04109. No gene is listed for this step.
2. (S)-4-Amino-5-oxopentanoate <=> 5-Aminolevulinate. Reaction R02272 (RHPLAN_13000), as in step 3 of module M00121.
3. 5-Aminolevulinate <=> Porphobilinogen. Reaction R00036 (RHPLAN_37090), as in step 4 of module M00121.
4. Porphobilinogen <=> Hydroxymethylbilane. Reaction R00084 (RHPLAN_01720), as in step 5 of module M00121.
5. Hydroxymethylbilane <=> Uroporphyrinogen III. Reaction R03165 (RHPLAN_01710), as in step 6 of module M00121.
6. Uroporphyrinogen III <=> Precorrin 2. 2 S-Adenosyl-L-methionine + Uroporphyrinogen III <=> 2 S-Adenosyl-L-homocysteine + Precorrin 2 (R03194, EC 2.1.1.107). Catalysed by uroporphyrin-III C-methyltransferase / precorrin-2 dehydrogenase / sirohydrochlorin ferrochelatase: RHPLAN_31300, RHPLAN_53750; uroporphyrin-III C-methyltransferase: RHPLAN_54860.
7. Precorrin 2 <=> Sirohydrochlorin. Precorrin 2 + NAD+ <=> Sirohydrochlorin + NADH + H+ (R03947, EC 1.3.1.76). Catalysed by uroporphyrin-III C-methyltransferase / precorrin-2 dehydrogenase / sirohydrochlorin ferrochelatase: RHPLAN_31300, RHPLAN_53750.
8. Sirohydrochlorin <=> Siroheme. Siroheme + 2 H+ <=> Fe2+ + Sirohydrochlorin (R02864, EC 4.99.1.4). Catalysed by uroporphyrin-III C-methyltransferase / precorrin-2 dehydrogenase / sirohydrochlorin ferrochelatase: RHPLAN_31300, RHPLAN_53750.

[Ubiquinone biosynthesis, prokaryotes, chorismate (+ polyprenyl-PP) => ubiquinol (module M00117, partly present)]
1. Chorismate <=> 4-Hydroxybenzoate. Reaction R01302. No gene is listed for this step.
2. 4-Hydroxybenzoate + all-trans-Polyprenyl diphosphate <=> 4-Hydroxy-3-polyprenylbenzoate. all-trans-Polyprenyl diphosphate + 4-Hydroxybenzoate <=> 4-Hydroxy-3-polyprenylbenzoate + Diphosphate (R05000, EC 2.5.1.39). Catalysed by 4-hydroxybenzoate polyprenyltransferase: RHPLAN_15090.
3. 4-Hydroxy-3-polyprenylbenzoate <=> 2-Polyprenylphenol. 2-Polyprenylphenol + CO2 <=> 4-Hydroxy-3-polyprenylbenzoate (R04985, EC 4.1.1.98). Catalysed by flavin prenyltransferase: RHPLAN_09410.
4. 2-Polyprenylphenol <=> 2-Polyprenyl-6-hydroxyphenol. Reaction R08768. No gene is listed for this step.
5. 2-Polyprenyl-6-hydroxyphenol <=> 2-Polyprenyl-6-methoxyphenol. 2-Polyprenyl-6-hydroxyphenol + S-Adenosyl-L-methionine <=> 2-Polyprenyl-6-methoxyphenol + S-Adenosyl-L-homocysteine (R08769, EC 2.1.1.222). Catalysed by 2-polyprenyl-6-hydroxyphenyl methylase / 3-demethylubiquinone-9 3-methyltransferase: RHPLAN_07280.
6. 2-Polyprenyl-6-methoxyphenol <=> 2-Methoxy-6-all-trans-polyprenyl-1,4-benzoquinol. 2-Polyprenyl-6-methoxyphenol + Oxygen <=> 2-Methoxy-6-all-trans-polyprenyl-1,4-benzoquinol + H2O (R12658, EC 1.14.13.-). Catalysed by 2-octaprenyl-6-methoxyphenol hydroxylase: RHPLAN_02040, RHPLAN_35840.
7. 2-Methoxy-6-all-trans-polyprenyl-1,4-benzoquinol <=> 5-Methoxy-2-methyl-3-(all-trans-polyprenyl)benzene-1,4-diol. S-Adenosyl-L-methionine + 2-Methoxy-6-all-trans-polyprenyl-1,4-benzoquinol <=> S-Adenosyl-L-homocysteine + 5-Methoxy-2-methyl-3-(all-trans-polyprenyl)benzene-1,4-diol (R09737, EC 2.1.1.201). Catalysed by demethylmenaquinone methyltransferase / 2-methoxy-6-polyprenyl-1,4-benzoquinol methylase: RHPLAN_03400.
8. 5-Methoxy-2-methyl-3-(all-trans-polyprenyl)benzene-1,4-diol <=> 3-Demethylubiquinol. Reaction R12067. No gene is listed for this step.
9. 3-Demethylubiquinol <=> Ubiquinol. S-Adenosyl-L-methionine + 3-Demethylubiquinol <=> S-Adenosyl-L-homocysteine + Ubiquinol (R12657, EC 2.1.1.64). Catalysed by 2-polyprenyl-6-hydroxyphenyl methylase / 3-demethylubiquinone-9 3-methyltransferase: RHPLAN_07280.

[Glyoxylate cycle (module M00012, partly present)]
1. Acetyl-CoA + Oxaloacetate <=> Citrate. Citrate + CoA <=> Acetyl-CoA + H2O + Oxaloacetate (R00351, EC 2.3.3.1). Catalysed by citrate synthase: RHPLAN_30570, RHPLAN_39190, RHPLAN_66500.
